Pathway: Teichoic acid biosynthesis - Colwellia sp. Arc7-635
KEGG pathway cov00552
Organism: Colwellia sp. Arc7-635 (Prokaryotes > Bacteria > other Gammaproteobacteria > Colwellia)
Projected from a reference pathway through KEGG orthologs, so not all of it need apply to this organism.
Class: Metabolism > Glycan biosynthesis and metabolism

Reactions
  di-trans,poly-cis-Undecaprenyl diphosphate => di-trans,poly-cis-Undecaprenyl phosphate. di-trans,poly-cis-Undecaprenyl diphosphate + H2O <=> di-trans,poly-cis-Undecaprenyl phosphate + Orthophosphate (R05627, EC 3.6.1.27). Catalysed by undecaprenyl-diphosphatase: EKO29_03960.
  UDP-N-acetyl-D-glucosamine + di-trans,poly-cis-Undecaprenyl phosphate => N-Acetyl-alpha-D-glucosaminyl-diphospho-ditrans,octacis-undecaprenol. UDP-N-acetyl-D-glucosamine + di-trans,poly-cis-Undecaprenyl phosphate <=> N-Acetyl-alpha-D-glucosaminyl-diphospho-ditrans,octacis-undecaprenol + UMP (R12859, EC 2.7.8.33). Catalysed by UDP-GlcNAc:undecaprenyl-phosphate/decaprenyl-phosphate GlcNAc-1-phosphate transferase: wecA (EKO29_16625).
  CDP-glycerol + 4-O-[(2R)-1-Glycerophospho]-N-acetyl-beta-D-mannosaminyl-(1->4)-N-acetyl-alpha-D-glucosaminyl-diphospho-ditrans,octacis-undecaprenol => (GlcNAc)1 (Gro)2 (ManNAc)1 (P)2 (PP-Und)1. CDP-glycerol + 4-O-[(2R)-1-Glycerophospho]-N-acetyl-beta-D-mannosaminyl-(1->4)-N-acetyl-alpha-D-glucosaminyl-diphospho-ditrans,octacis-undecaprenol <=> CMP + G13172 (R12868, EC 2.7.8.45). Catalysed by teichoic acid glycerol-phosphate transferase: EKO29_15330.
  UDP-N-acetyl-alpha-D-glucosamine => UDP-2-acetamido-4-dehydro-2,6-dideoxyglucose. UDP-N-acetyl-alpha-D-glucosamine <=> UDP-2-acetamido-4-dehydro-2,6-dideoxyglucose + H2O (R10266, EC 4.2.1.135). Catalysed by UDP-N-acetylglucosamine 4,6-dehydratase: EKO29_01045.
